One subsystem of SRR9222129.asm1 (Gibbons-Lab/2021_microbiome_course_data), a genome-scale metabolic model of an organism or community that the file does not name: 6 reactions and 1 gene.
The model file names no subsystems; reactions are grouped by the subsystem or pathway that their identifiers have in BiGG, VMH, KEGG or MetaCyc, so a group may be only a fragment of its pathway.

reaction | equation | compartment | EC | gene rule | PMID
Carboxymycobactin secretion  to periplasm | Carboxymycobactin T (R=8 carbon, final carbon is carboxyl group) [cytosol] + H+ [periplasm] => Carboxymycobactin T (R=8 carbon, final carbon is carboxyl group) [periplasm] + H+ [cytosol] | several | - | - | -
Carboxymycobactin secretion  to extracellular | Carboxymycobactin T (R=8 carbon, final carbon is carboxyl group) [periplasm] + H+ [periplasm] => Carboxymycobactin T (R=8 carbon, final carbon is carboxyl group) [extracellular space] + H+ [cytosol] | several | - | - | -
Ferrypioverdine  Pputida specific  Ton dependent transport | Ferrypyoverdine P putida KT2440 specific [extracellular space] + H+ [periplasm] => Ferrypyoverdine P putida KT2440 specific [periplasm] + H+ [cytosol] | several | - | - | -
Ferrypyoverdine  dissociation reduction  Pputida specific | 2 Ferrypyoverdine P putida KT2440 specific + Reduced pyrroloquinoline-quinone <=> 2 Fe2+ + 2 H+ + Pyrroloquinoline-quinone + 2 Pyoverdine P putida specific | periplasm | - | - | -
Pyoverdine export system | ATP [cytosol] + H2O [cytosol] + Pyoverdine P putida specific [periplasm] => ADP [cytosol] + H+ [cytosol] + Phosphate [cytosol] + Pyoverdine P putida specific [extracellular space] | several | - | k141_29_155 | -
Ferripyoverdine complex formation  P putida KT2440 specific | Iron (Fe3+) + Pyoverdine P putida specific <=> Ferrypyoverdine P putida KT2440 specific | extracellular space | - | none (spontaneous) | -

Subsystem: Iron uptake and metabolism